Lactobacillus plantarum IPLA88 (Tjmoutinho/Lactobacillus): Thiamine metabolism
Organism: Lactiplantibacillus plantarum IPLA88
8 reactions and 7 genes.
The model file names no subsystems; reactions are grouped by the subsystem or pathway that their identifiers have in BiGG, VMH, KEGG or MetaCyc, so a group may be only a fragment of its pathway.

- ATP + Thiamin ⇌ AMP + TPP + H+ in the cytosol. ATP:thiamine diphosphotransferase (EC 2.7.6.2), encoded by 1328309_._5_._peg_._1153.
- ATP + H+ + Thiamine phosphate ⇌ ADP + TPP in the cytosol. ATP:thiamin-phosphate phosphotransferase (EC 2.7.4.16), encoded by 1328309_._5_._peg_._2440.
- H2O + Thiamin → H+ + Toxopyrimidine + 4-Methyl-5--2-hydroxyethyl-thiazole in the cytosol. Thiamin hydrolase (EC 3.5.99.2), encoded by 1328309_._5_._peg_._610.
- ATP + Toxopyrimidine ⇌ ADP + H+ + 4-Amino-5-phosphomethyl-2-methylpyrimidine in the cytosol. ATP:4-amino-5-hydroxymethyl-2-methylpyrimidine 5-phosphotransferase (EC 2.7.1.49), encoded by 1328309_._5_._peg_._1771.
- ATP + H+ + 4-Amino-5-phosphomethyl-2-methylpyrimidine ⇌ ADP + 4-Amino-2-methyl-5-diphosphomethylpyrimidine in the cytosol. ATP:4-amino-2-methyl-5-phosphomethylpyrimidine phosphotransferase (EC 2.7.4.7), encoded by 1328309_._5_._peg_._1771.
- 4-Methyl-5--2-phosphoethyl-thiazole + 4-Amino-2-methyl-5-diphosphomethylpyrimidine ⇌ PPi + Thiamine phosphate in the cytosol. 2-methyl-4-amino-5-hydroxymethylpyrimidine-diphosphate:4-methyl-5-(2-phosphoethyl)-thiazole 2-methyl-4-aminopyridine-5-methenyltransferase (EC 2.5.1.3), encoded by 1328309_._5_._peg_._1772.
- ATP + 4-Methyl-5--2-hydroxyethyl-thiazole ⇌ ADP + H+ + 4-Methyl-5--2-phosphoethyl-thiazole in the cytosol. ATP:4-methyl-5-(2-hydroxyethyl)-thiazole 2-phosphotransferase (EC 2.7.1.50), encoded by 1328309_._5_._peg_._1770.
- Pyruvate + H+ + Glyceraldehyde3-phosphate → CO2 + 1-deoxy-D-xylulose5-phosphate in the cytosol. 1-Deoxy-D-xylulose-5-phosphate pyruvate-lyase (carboxylating) (EC 2.2.1.7), encoded by 1328309_._5_._peg_._1340.

Genes: 1328309_._5_._peg_._1772, 1328309_._5_._peg_._1771, 1328309_._5_._peg_._1153, 1328309_._5_._peg_._610, 1328309_._5_._peg_._1340, 1328309_._5_._peg_._1770, 1328309_._5_._peg_._2440